Biosynthesis of secondary metabolites in Yarrowia lipolytica (part 1 of 2)
Subsystem of v4.1.2 (Halion1/dFBA-Y.lipo), a genome-scale metabolic model of Yarrowia lipolytica. It holds 401 reactions and 246 genes.

reaction | equation | compartment | EC | gene rule | PMID
2-dehydropantoate 2-reductase | H+ + NADPH + 2-dehydropantoate => (R)-pantoate + NADP(+) | cytoplasm | 1.1.1.169 | YALI0F20900g | -
pantothenate synthase | (R)-pantoate + ATP + beta-alanine => (R)-pantothenate + AMP + diphosphate + H+ | cytoplasm | 6.3.2.1 | YALI0B06006g | -
aldehyde dehydrogenase (acetaldehyde, NADP) | acetaldehyde + H2O + NADP(+) => acetate + 2 H+ + NADPH | cytoplasm | 1.2.1.4 | YALI0C03025g or YALI0D07942g or YALI0E00264g or YALI0F04444g | 15256563
acetyl-CoA synthetase | acetate + ATP + coenzyme A => acetyl-CoA + AMP + diphosphate | cytoplasm | 6.2.1.1 | YALI0F05962g | 8910545
2-isopropylmalate synthase | 3-methyl-2-oxobutanoate + acetyl-CoA + H2O => 2-isopropylmalate + coenzyme A + H+ | cytoplasm | 2.3.3.13 | YALI0B07447g | 6090272
2-isopropylmalate hydratase | 2-isopropylmaleic acid + H2O <=> 2-isopropylmalate | cytoplasm | 4.2.1.33 | YALI0B01364g | 3071717
acetyl-CoA C-acetyltransferase | 2 acetyl-CoA => acetoacetyl-CoA + coenzyme A | cytoplasm | 2.3.1.9 | YALI0B08536g or YALI0E11099g | -
hydroxymethylglutaryl CoA synthase | acetoacetyl-CoA + acetyl-CoA + H2O => 3-hydroxy-3-methylglutaryl-CoA + coenzyme A + H+ | cytoplasm | 2.3.3.10 | YALI0F30481g | -
hydroxymethylglutaryl CoA reductase | 3-hydroxy-3-methylglutaryl-CoA + 2 H+ + 2 NADPH => (R)-mevalonate + coenzyme A + 2 NADP(+) | cytoplasm | 1.1.1.34 | YALI0E04807g | -
mevalonate kinase (atp) | (R)-mevalonate + ATP => (R)-5-phosphomevalonic acid + ADP + H+ | cytoplasm | 2.7.1.36 | YALI0B16038g | -
phosphomevalonate kinase | (R)-5-phosphomevalonic acid + ATP => (R)-5-diphosphomevalonic acid + ADP | cytoplasm | 2.7.4.2 | YALI0E06193g | -
mevalonate pyrophoshate decarboxylase | (R)-5-diphosphomevalonic acid + ATP => ADP + carbon dioxide + isopentenyl diphosphate + phosphate | cytoplasm | 4.1.1.33 | YALI0F05632g | -
dimethylallyltranstransferase | isopentenyl diphosphate + prenyl diphosphate => diphosphate + geranyl diphosphate | cytoplasm | 2.5.1.1, 2.5.1.10 | YALI0E05753g | -
geranyltranstransferase | geranyl diphosphate + isopentenyl diphosphate => farnesyl diphosphate + diphosphate | cytoplasm | 2.5.1.1, 2.5.1.10 | YALI0E05753g | -
farnesyltranstransferase | farnesyl diphosphate + isopentenyl diphosphate => geranylgeranyl diphosphate + diphosphate | cytoplasm | 2.5.1.-, 2.5.1.1, 2.5.1.10, 2.5.1.29 | YALI0D17050g | 7665600
squalene synthase | 2 farnesyl diphosphate + H+ + NADPH => 2 diphosphate + NADP(+) + squalene | cytoplasm | 2.5.1.21 | YALI0A10076g | -
aldehyde dehydrogenase (indole-3-acetaldehyde, NADP) | H2O + indol-3-ylacetaldehyde + NADP(+) => 2 H+ + indole-3-acetate + NADPH | cytoplasm | 1.2.1.4 | YALI0C03025g or YALI0D07942g or YALI0E00264g or YALI0F04444g | -
glucose 6-phosphate dehydrogenase | D-glucose 6-phosphate + NADP(+) => 6-O-phosphono-D-glucono-1,5-lactone + H+ + NADPH | cytoplasm | 1.1.1.49 | YALI0E22649g | 2269430
6-phosphogluconolactonase | 6-O-phosphono-D-glucono-1,5-lactone + H2O => 6-phospho-D-gluconate + H+ | cytoplasm | 3.1.1.31 | YALI0C19085g or YALI0E11671g | 14454532
phosphogluconate dehydrogenase | 6-phospho-D-gluconate + NADP(+) => carbon dioxide + D-ribulose 5-phosphate + NADPH | cytoplasm | 1.1.1.44 | YALI0B15598g | 24626
3,4-dihydroxy-2-butanone-4-phosphate synthase | D-ribulose 5-phosphate => 2-hydroxy-3-oxobutyl phosphate + formate + H+ | cytoplasm | 4.1.99.12 | YALI0B08965g | 12595523
riboflavin synthase | 2-hydroxy-3-oxobutyl phosphate + 5-amino-6-(D-ribitylamino)uracil => 6,7-dimethyl-8-(1-D-ribityl)lumazine + 2 H2O + phosphate | cytoplasm | 2.5.1.78 | YALI0A12045g | -
riboflavin synthase | 2 6,7-dimethyl-8-(1-D-ribityl)lumazine => 5-amino-6-(D-ribitylamino)uracil + riboflavin | cytoplasm | 2.5.1.9 | YALI0C01111g | -
riboflavin kinase | ATP + riboflavin => ADP + FMN + H+ | cytoplasm | 2.7.1.26 | YALI0B01826g | -
FMN adenylyltransferase | ATP + FMN + H+ => diphosphate + FAD | cytoplasm | 2.7.7.2 | YALI0D25564g | -
ribose-5-phosphate isomerase | D-ribulose 5-phosphate <=> ribose-5-phosphate | cytoplasm | 5.3.1.6 | YALI0B06941g | 9763699
phosphopentomutase | alpha-D-ribose 1-phosphate <=> ribose-5-phosphate | cytoplasm | 5.4.2.2, 5.4.2.7 | YALI0E02090g or YALI0E02244g | -
phosphoribosylpyrophosphate synthetase | ATP + ribose-5-phosphate => AMP + H+ + PRPP | cytoplasm | 2.7.6.1 | (YALI0E32351g and YALI0B00836g) or (YALI0F25047g and YALI0B13552g) | 10212224
anthranilate phosphoribosyltransferase | anthranilate + PRPP => diphosphate + N-(5-phospho-beta-D-ribosyl)anthranilate | cytoplasm | 2.4.2.18 | YALI0D27170g | -
phosphoribosylanthranilate isomerase | N-(5-phospho-beta-D-ribosyl)anthranilate => 1-(2-carboxyphenylamino)-1-deoxy-D-ribulose 5-phosphate | cytoplasm | 5.3.1.24 | YALI0B07667g | 348687
indole-3-glycerol-phosphate synthase | 1-(2-carboxyphenylamino)-1-deoxy-D-ribulose 5-phosphate + H+ => 1-C-(indol-3-yl)glycerol 3-phosphate + carbon dioxide + H2O | cytoplasm | 4.1.1.48, 4.1.3.27 | YALI0D11110g | 6323449
tryptophan synthase (indoleglycerol phosphate) | 1-C-(indol-3-yl)glycerol 3-phosphate + L-serine => glyceraldehyde 3-phosphate + H2O + L-tryptophan | cytoplasm | 4.2.1.20 | YALI0F24893g | 6342605
fructose-bisphosphate aldolase | D-fructose 1,6-bisphosphate <=> dihydroxyacetone phosphate + glyceraldehyde 3-phosphate | cytoplasm | 4.1.2.13 | YALI0E26004g | 8435847
D-fructose 1-phosphate D-glyceraldehyde-3-phosphate-lyase | D-fructose 1-phosphate <=> D-glyceraldehyde + dihydroxyacetone phosphate | cytoplasm | 4.1.2.13 | YALI0E26004g | -
glycerol-3-phosphate dehydrogenase (NAD) | dihydroxyacetone phosphate + H+ + NADH => glycerol 3-phosphate + NAD | cytoplasm | 1.1.1.8 | YALI0B02948g | 8196651
sedoheptulose 1,7-bisphosphate D-glyceraldehyde-3-phosphate-lyase | sedoheptulose 1,7-bisphosphate <=> D-erythrose 4-phosphate + dihydroxyacetone phosphate | cytoplasm | 4.1.2.13 | YALI0E26004g | -
3-deoxy-D-arabino-heptulosonate 7-phosphate synthetase | D-erythrose 4-phosphate + H2O + phosphoenolpyruvate => 7-phospho-2-dehydro-3-deoxy-D-arabino-heptonic acid + phosphate | cytoplasm | 2.5.1.54 | YALI0B20020g or YALI0C06952g | 2880280
3-dehydroquinate synthase | 7-phospho-2-dehydro-3-deoxy-D-arabino-heptonic acid => 3-dehydroquinate + phosphate | cytoplasm | 1.1.1.25, 2.5.1.19, 2.7.1.71, 4.2.1.10, 4.2.3.4 | YALI0F12639g | 6355828
3-dehydroquinate dehydratase | 3-dehydroquinate => 3-dehydroshikimate + H2O | cytoplasm | 1.1.1.25, 2.5.1.19, 2.7.1.71, 4.2.1.10, 4.2.3.4 | YALI0F12639g | -
shikimate dehydrogenase | 3-dehydroshikimate + H+ + NADPH => NADP(+) + shikimate | cytoplasm | 1.1.1.25, 2.5.1.19, 2.7.1.71, 4.2.1.10, 4.2.3.4 | YALI0F12639g | 6355828
isocitrate dehydrogenase (NADP) | isocitrate + NADP(+) => 2-oxoglutarate + carbon dioxide + NADPH | cytoplasm | 1.1.1.42 | YALI0F04095g | 9175438
2-aminoadipate transaminase | 2-oxoadipic acid + L-glutamate <=> 2-oxoglutarate + L-2-aminoadipate | cytoplasm | 2.6.1.39, 2.6.1.57, 2.6.1.7 | YALI0E08360g or YALI0E20977g or YALI0E28787g | 10714900, 19342587
aspartate transaminase | 2-oxoglutarate + L-aspartate <=> L-glutamate + oxaloacetate | cytoplasm | 2.6.1.1 | YALI0B02178g or YALI0F29337g | 1859361
glutamate decarboxylase | H+ + L-glutamate => carbon dioxide + gamma-aminobutyrate | cytoplasm | 4.1.1.15 | YALI0F08415g | 11031268
glutamyl-tRNA synthetase | ATP + L-glutamate + tRNA(Glu) => AMP + diphosphate + Glu-tRNA(Glu) | cytoplasm | 6.1.1.17 | YALI0E28468g | -
histidinol-phosphate transaminase | 3-(imidazol-4-yl)-2-oxopropyl dihydrogen phosphate + L-glutamate => 2-oxoglutarate + L-histidinol phosphate | cytoplasm | 2.6.1.9 | YALI0E01254g | -
glutamate synthase (NADH2) | 2-oxoglutarate + H+ + L-glutamine + NADH => 2 L-glutamate + NAD | cytoplasm | 1.4.1.14 | YALI0B19998g | 9657994
isoleucine transaminase | 2-oxoglutarate + L-isoleucine <=> (S)-3-methyl-2-oxopentanoate + L-glutamate | cytoplasm | 2.6.1.42 | YALI0F19910g | 8798704
3-methyl-2-oxopentanoate decarboxylase | (S)-3-methyl-2-oxopentanoate + H+ => 2-methylbutanal + carbon dioxide | cytoplasm | 4.1.1.-, 4.1.1.1, 4.1.1.43, 4.1.1.74 | YALI0D06930g or YALI0D10131g | 12902239
aldehyde dehydrogenase (2-methylbutanol, NAD) | 2-methylbutanal + H+ + NADH => 2-methylbutanol + NAD | cytoplasm | 1.1.1.-, 1.1.1.1, 1.1.1.284 | YALI0A15147g or YALI0A16379g or YALI0D25630g or YALI0E07766g or YALI0E17787g or YALI0F09603g | 12702265
aldehyde dehydrogenase (2-methylbutanol, NADP) | 2-methylbutanal + H+ + NADPH => 2-methylbutanol + NADP(+) | cytoplasm | 1.1.1.-, 1.1.1.2 | YALI0A15906g or YALI0B07117g or YALI0B21780g or YALI0C09119g or YALI0C13508g or YALI0D04092g or YALI0E18348g or YALI0F06974g or YALI0F18590g | 12210903, 12423374
prephenate dehydrogenase (NADP) | NADP(+) + prephenate => 3-(4-hydroxyphenyl)pyruvate + carbon dioxide + NADPH | cytoplasm | 1.3.1.13 | YALI0F17644g | 2697638
tyrosine transaminase | 3-(4-hydroxyphenyl)pyruvate + L-glutamate <=> 2-oxoglutarate + L-tyrosine | cytoplasm | 2.6.1.39, 2.6.1.57 | YALI0E20977g | 9491082, 9491083
L-erythro-4-hydroxyglutamate:2-oxoglutarate aminotransferase | 2-oxoglutarate + erythro-4-hydroxy-L-glutamic acid => L-glutamate + 4-hydroxy-2-oxoglutarate | cytoplasm | 2.6.1.1 | YALI0B02178g or YALI0F29337g | -
leucine transaminase | 2-oxoglutarate + L-leucine <=> 4-methyl-2-oxopentanoate + L-glutamate | cytoplasm | 2.6.1.42 | YALI0F19910g | 9748245
4-methyl-2-oxopentanoate decarboxylase | 4-methyl-2-oxopentanoate + H+ => 3-methylbutanal + carbon dioxide | cytoplasm | 4.1.1.- | YALI0D10131g | 12902239
aldehyde dehydrogenase (isoamyl alcohol, NAD) | 3-methylbutanal + H+ + NADH => isoamylol + NAD | cytoplasm | 1.1.1.-, 1.1.1.1, 1.1.1.284 | YALI0A15147g or YALI0A16379g or YALI0D25630g or YALI0E07766g or YALI0E17787g or YALI0F09603g | 12702265
phenylalanine transaminase | 2-oxoglutarate + L-phenylalanine <=> keto-phenylpyruvate + L-glutamate | cytoplasm | 2.6.1.39, 2.6.1.57 | YALI0E20977g | 9491082, 9491083
phenylalanine transaminase | L-phenylalanine + pyruvate <=> keto-phenylpyruvate + L-alanine | cytoplasm | 2.6.1.57, 2.6.1.7 | YALI0C05258g | 9491082, 9491083
tryptophan transaminase | keto-phenylpyruvate + L-tryptophan => indole-3-pyruvate + L-phenylalanine | cytoplasm | 2.6.1.57, 2.6.1.7 | YALI0C05258g | 9491082, 9491083
indole-3-pyruvate decarboxylase | H+ + indole-3-pyruvate => carbon dioxide + indol-3-ylacetaldehyde | cytoplasm | 4.1.1.-, 4.1.1.1, 4.1.1.43, 4.1.1.74 | YALI0D06930g or YALI0D10131g | 12902239
aldehyde dehydrogenase (tryptophol, NAD) | H+ + indol-3-ylacetaldehyde + NADH => NAD + tryptophol | cytoplasm | 1.1.1.-, 1.1.1.1, 1.1.1.284 | YALI0A15147g or YALI0A16379g or YALI0D25630g or YALI0E07766g or YALI0E17787g or YALI0F09603g | 12702265
alanine glyoxylate aminotransferase | glyoxylate + L-alanine => L-glycine + pyruvate | cytoplasm | 2.6.1.44 | YALI0E16643g | -
glycine hydroxymethyltransferase | L-serine + THF <=> 5,10-methylenetetrahydrofolate + H2O + L-glycine | cytoplasm | 2.1.2.1 | YALI0D22484g or YALI0E16346g | 8852837
phosphoribosylglycinamidine synthetase | 5-phosphoribosylamine + ATP + L-glycine => 5-phospho-ribosyl-glycineamide + ADP + H+ + phosphate | cytoplasm | 6.3.3.1, 6.3.4.13 | YALI0F21010g | -
glycinamide ribotide transformylase | 10-formyl-THF + 5-phospho-ribosyl-glycineamide => 5'-phosphoribosyl-N-formylglycineamide + H+ + THF | cytoplasm | 2.1.2.2 | YALI0D03069g | -
5'-phosphoribosylformyl glycinamidine synthetase | 5'-phosphoribosyl-N-formylglycineamide + ATP + H2O + L-glutamine => 5'-phosphoribosyl-N-formylglycineamidine + ADP + H+ + L-glutamate + phosphate | cytoplasm | 6.3.5.3 | YALI0F30019g | -
phopshoribosylaminoimidazole synthetase | 5'-phosphoribosyl-N-formylglycineamidine + ATP => 5'-phosphoribosyl-5-aminoimidazole + ADP + 2 H+ + phosphate | cytoplasm | 6.3.3.1, 6.3.4.13 | YALI0F21010g | -
phosphoribosylaminoimidazole-carboxylase | 5'-phosphoribosyl-5-aminoimidazole + ATP + carbon dioxide + H2O => ADP + H+ + phosphate + phosphoribosyl-carboxy-aminoimidazole | cytoplasm | 4.1.1.21 | YALI0B23188g | -
phosphoribosyl amino imidazolesuccinocarbozamide synthetase | ATP + L-aspartate + phosphoribosyl-carboxy-aminoimidazole => 5'-phosphoribosyl-4-(N-succinocarboxamide)-5-aminoimidazole + ADP + H+ + phosphate | cytoplasm | 6.3.2.6 | YALI0E33033g | -
adenylosuccinate lyase (AICAR) | 5'-phosphoribosyl-4-(N-succinocarboxamide)-5-aminoimidazole => AICAR + fumarate | cytoplasm | 4.3.2.2 | YALI0B17402g | -
phosphoribosylaminoimidazolecarboxamide formyltransferase | 10-formyl-THF + AICAR <=> phosphoribosyl-formamido-carboxamide + THF | cytoplasm | 2.1.2.3, 3.5.4.10 | YALI0D24409g | -
inosine monophosphate cyclohydrolase | phosphoribosyl-formamido-carboxamide <=> H2O + IMP | cytoplasm | 2.1.2.3, 3.5.4.10 | YALI0D24409g | -
IMP dehydrogenase | H2O + IMP + NAD => H+ + NADH + xanthosine-5-phosphate | cytoplasm | 1.1.1.205 | YALI0D21530g | 11003640
adenylosuccinate lyase | adenylo-succinate <=> AMP + fumarate | cytoplasm | 4.3.2.2 | YALI0B17402g | -
argininosuccinate lyase | (N(omega)-L-arginino)succinic acid <=> fumarate + L-arginine | cytoplasm | 4.3.2.1 | YALI0D26367g | -
fumarase, cytoplasmic | fumarate + H2O <=> (S)-malate | cytoplasm | 4.2.1.2 | YALI0C06776g | 11585823, 20231875
malate dehydrogenase, cytoplasmic | (S)-malate + NAD <=> H+ + NADH + oxaloacetate | cytoplasm | 1.1.1.37 | YALI0E14190g | 11914276
phosphoenolpyruvate carboxykinase | ATP + oxaloacetate => ADP + carbon dioxide + phosphoenolpyruvate | cytoplasm | 4.1.1.49 | YALI0C16995g | -
3-phosphoshikimate 1-carboxyvinyltransferase | 3-phosphoshikimic acid + phosphoenolpyruvate => 5-O-(1-carboxyvinyl)-3-phosphoshikimic acid + phosphate | cytoplasm | 1.1.1.25, 2.5.1.19, 2.7.1.71, 4.2.1.10, 4.2.3.4 | YALI0F12639g | 6355828
chorismate synthase | 5-O-(1-carboxyvinyl)-3-phosphoshikimic acid => chorismate + phosphate | cytoplasm | 4.2.3.5 | YALI0D17930g | 8971708
anthranilate synthase | chorismate + L-glutamine => anthranilate + H+ + L-glutamate + pyruvate | cytoplasm | 4.1.3.27 | YALI0E14751g and YALI0D11110g | 8001582
saccharopine dehydrogenase (NADP, L-glutamate forming) | H+ + L-allysine + L-glutamate + NADPH => H2O + L-saccharopine + NADP(+) | cytoplasm | 1.5.1.10 | YALI0D22891g | 3123231
saccharopine dehydrogenase (NAD, L-lysine forming) | H2O + L-saccharopine + NAD => 2-oxoglutarate + H+ + L-lysine + NADH | cytoplasm | 1.5.1.7 | YALI0B15444g | 3928261
ornithine transaminase | 2-oxoglutarate + ornithine => L-glutamate + L-glutamic 5-semialdehyde | cytoplasm | 2.6.1.13 | YALI0C04433g | -
valine transaminase | 2-oxoglutarate + L-valine <=> 3-methyl-2-oxobutanoate + L-glutamate | cytoplasm | 2.6.1.42 | YALI0F19910g | 9748245
3-methyl-2-oxobutanoate decarboxylase | 3-methyl-2-oxobutanoate + H+ => carbon dioxide + isobutyraldehyde | cytoplasm | 4.1.1.-, 4.1.1.1, 4.1.1.43, 4.1.1.74 | YALI0D06930g or YALI0D10131g | 12902239
aldehyde dehydrogenase (isobutyl alcohol, NAD) | H+ + isobutyraldehyde + NADH => isobutanol + NAD | cytoplasm | 1.1.1.-, 1.1.1.1, 1.1.1.284 | YALI0A15147g or YALI0A16379g or YALI0D25630g or YALI0E07766g or YALI0E17787g or YALI0F09603g | 12702265
tryptophan transaminase | 2-oxoglutarate + L-tryptophan => indole-3-pyruvate + L-glutamate | cytoplasm | 2.6.1.39, 2.6.1.57 | YALI0E20977g | 9491082, 9491083
pyruvate decarboxylase | H+ + pyruvate => acetaldehyde + carbon dioxide | cytoplasm | 4.1.1.-, 4.1.1.1, 4.1.1.43, 4.1.1.74 | YALI0D06930g or YALI0D10131g | -
acetaldehyde condensation | 2 acetaldehyde => (R)-acetoin | cytoplasm | 4.1.1.-, 4.1.1.1, 4.1.1.43, 4.1.1.74 | YALI0D06930g or YALI0D10131g | 12902239
pyruvate decarboxylase (acetoin-forming) | acetaldehyde + H+ + pyruvate => (R)-acetoin + carbon dioxide | cytoplasm | 4.1.1.-, 4.1.1.1, 4.1.1.43, 4.1.1.74 | YALI0D06930g or YALI0D10131g | 12902239
alcohol dehydrogenase, (acetaldehyde to ethanol) | acetaldehyde + H+ + NADH => ethanol + NAD | cytoplasm | 1.1.1.1 | YALI0A15147g or YALI0A16379g or YALI0D25630g or YALI0E07766g or YALI0E17787g | 12499363
alcohol dehydrogenase (ethanol to acetaldehyde) | ethanol + NAD => acetaldehyde + H+ + NADH | cytoplasm | 1.1.1.1 | YALI0A15147g or YALI0A16379g or YALI0D25630g or YALI0E07766g or YALI0E17787g | 12702265
acetaldehyde dehydrogenase | acetaldehyde + H2O + NAD => acetate + H+ + NADH | cytoplasm | 1.2.1.3 | YALI0C03025g or YALI0D07942g or YALI0E00264g or YALI0F04444g | -
tyrosine transaminase | 3-(4-hydroxyphenyl)pyruvate + L-alanine <=> L-tyrosine + pyruvate | cytoplasm | 2.6.1.57, 2.6.1.7 | YALI0C05258g | 9491082, 9491083
chorismate mutase | chorismate => prephenate | cytoplasm | 5.4.99.5 | YALI0E17479g | 3027508
prephenate dehydratase | H+ + prephenate => carbon dioxide + H2O + keto-phenylpyruvate | cytoplasm | 4.2.1.51 | YALI0B17336g | 7502583
enolase | 2-phospho-D-glyceric acid <=> H2O + phosphoenolpyruvate | cytoplasm | 4.2.1.11 | YALI0F16819g | 7520111
pyruvate kinase | ADP + H+ + phosphoenolpyruvate => ATP + pyruvate | cytoplasm | 2.7.1.40 | YALI0F09185g | 6185493
arginase | H2O + L-arginine => ornithine + urea | cytoplasm | 3.5.3.1 | YALI0E07535g | -
ornithine carbamoyltransferase | carbamoyl phosphate + ornithine => H+ + L-citrulline + phosphate | cytoplasm | 2.1.3.3 | YALI0D14894g | -
argininosuccinate synthase | ATP + L-aspartate + L-citrulline <=> (N(omega)-L-arginino)succinic acid + AMP + diphosphate + H+ | cytoplasm | 6.3.4.5 | - | 35347
ornithine decarboxylase | H+ + ornithine => carbon dioxide + putrescine | cytoplasm | 4.1.1.17 | YALI0B11330g | -
histidinol-phosphatase | H2O + L-histidinol phosphate => phosphate + L-histidinol | cytoplasm | 3.1.3.15 | YALI0E05049g | -
histidinol dehydrogenase | H2O + 2 NAD + L-histidinol => 3 H+ + L-histidine + 2 NADH | cytoplasm | 1.1.1.23, 3.5.4.19, 3.6.1.31 | YALI0A15950g | -
L-aminoadipate-semialdehyde dehydrogenase (NADPH) | ATP + H+ + L-2-aminoadipate + NADPH => AMP + diphosphate + L-allysine + NADP(+) | cytoplasm | 1.2.1.31, 1.2.1.95, 2.7.8.7 | YALI0E06457g and YALI0E09306g | 3928261
shikimate kinase | ATP + shikimate => 3-phosphoshikimic acid + ADP + H+ | cytoplasm | 1.1.1.25, 2.5.1.19, 2.7.1.71, 4.2.1.10, 4.2.3.4 | YALI0F12639g | 6355828
transaldolase | glyceraldehyde 3-phosphate + sedoheptulose 7-phosphate <=> D-erythrose 4-phosphate + D-fructose 6-phosphate | cytoplasm | 2.2.1.2 | YALI0F15587g | 8300619
transketolase 2 | D-erythrose 4-phosphate + D-xylulose 5-phosphate <=> D-fructose 6-phosphate + glyceraldehyde 3-phosphate | cytoplasm | 2.2.1.1 | YALI0E06479g | -
glucose-6-phosphate isomerase | D-glucose 6-phosphate <=> D-fructose 6-phosphate | cytoplasm | 5.3.1.9 | YALI0F07711g | 8435847
mannose-6-phosphate isomerase | D-mannose 6-phosphate <=> D-fructose 6-phosphate | cytoplasm | 5.3.1.8 | YALI0B18348g | -
phosphofructokinase | ATP + D-fructose 6-phosphate => ADP + D-fructose 1,6-bisphosphate + H+ | cytoplasm | 2.7.1.11 | YALI0D16357g and YALI0D16357g | 3007939
fructose-bisphosphatase | D-fructose 1,6-bisphosphate + H2O => D-fructose 6-phosphate + phosphate | cytoplasm | 3.1.3.11 | YALI0A15972g | -
glyceraldehyde-3-phosphate dehydrogenase | glyceraldehyde 3-phosphate + NAD + phosphate <=> 1,3-bisphospho-D-glycerate + H+ + NADH | cytoplasm | 1.2.1.12 | YALI0C06369g | 3905788
diphosphoglyceromutase | 1,3-bisphospho-D-glycerate <=> 2,3-bisphospho-D-glyceric acid + H+ | cytoplasm | 5.4.2.11 | YALI0B02728g | 6313356
phosphoglycerate kinase | 1,3-bisphospho-D-glycerate + ADP <=> 3-phosphoglycerate + ATP | cytoplasm | 2.7.2.3 | YALI0D12400g | 6347186
phosphoglycerate mutase | 3-phosphoglycerate <=> 2-phospho-D-glyceric acid | cytoplasm | 5.4.2.11 | YALI0B02728g | 3033435
transketolase 1 | D-xylulose 5-phosphate + ribose-5-phosphate <=> glyceraldehyde 3-phosphate + sedoheptulose 7-phosphate | cytoplasm | 2.2.1.1 | YALI0E06479g | 8268320
triose-phosphate isomerase | dihydroxyacetone phosphate <=> glyceraldehyde 3-phosphate | cytoplasm | 5.3.1.1 | YALI0F05214g | 6759603
phosphofructokinase (s7p) | ATP + sedoheptulose 7-phosphate => ADP + H+ + sedoheptulose 1,7-bisphosphate | cytoplasm | 2.7.1.11 | YALI0D16357g and YALI0D16357g | -
sedoheptulose bisphosphatase | sedoheptulose 1,7-bisphosphate => phosphate + sedoheptulose 7-phosphate | cytoplasm | 3.1.3.37 | YALI0D09229g | 21663798, 22672422
ATP phosphoribosyltransferase | ATP + PRPP => diphosphate + 5-phosphoribosyl-ATP | cytoplasm | 2.4.2.17 | YALI0C05170g | -
phosphoribosyl-ATP pyrophosphatase | H2O + 5-phosphoribosyl-ATP => diphosphate + H+ + 1-(5-phosphoribosyl)-5'-AMP | cytoplasm | 1.1.1.23, 3.5.4.19, 3.6.1.31 | YALI0A15950g | -
phosphoribosyl-AMP cyclohydrolase | H2O + 1-(5-phosphoribosyl)-5'-AMP => 1-(5-phospho-D-ribosyl)-5-[(5-phospho-D-ribosylamino)methylideneamino]imidazole-4-carboxamide | cytoplasm | 1.1.1.23, 3.5.4.19, 3.6.1.31 | YALI0A15950g | 7049842
1-(5-phosphoribosyl)-5-[(5-phosphoribosylamino)methylideneamino)imidazole-4-carboxamide isomerase | 1-(5-phospho-D-ribosyl)-5-[(5-phospho-D-ribosylamino)methylideneamino]imidazole-4-carboxamide => 5-[(5-phospho-1-deoxy-D-ribulos-1-ylamino)methylideneamino]-1-(5-phospho-D-ribosyl)imidazole-4-carboxamide | cytoplasm | 5.3.1.16 | YALI0F05192g | -
Imidazole-glycerol-3-phosphate synthase | 5-[(5-phospho-1-deoxy-D-ribulos-1-ylamino)methylideneamino]-1-(5-phospho-D-ribosyl)imidazole-4-carboxamide + L-glutamine => AICAR + D-erythro-1-(imidazol-4-yl)glycerol 3-phosphate + H+ + L-glutamate | cytoplasm | 2.4.2.-, 4.1.3.- | YALI0C07128g | -
imidazoleglycerol-phosphate dehydratase | D-erythro-1-(imidazol-4-yl)glycerol 3-phosphate => 3-(imidazol-4-yl)-2-oxopropyl dihydrogen phosphate + H2O | cytoplasm | 4.2.1.19 | YALI0E33957g | -
guanine phosphoribosyltransferase | guanine + PRPP => diphosphate + GMP | cytoplasm | 2.4.2.8 | YALI0E16753g | -
hypoxanthine phosphoribosyltransferase (Hypoxanthine) | hypoxanthine + PRPP => diphosphate + IMP | cytoplasm | 2.4.2.8 | YALI0E16753g | -
phosphoribosylpyrophosphate amidotransferase | H2O + L-glutamine + PRPP => 5-phosphoribosylamine + diphosphate + L-glutamate | cytoplasm | 2.4.2.14 | YALI0B15304g | -
ribulose 5-phosphate 3-epimerase | D-ribulose 5-phosphate <=> D-xylulose 5-phosphate | cytoplasm | 5.1.3.1 | YALI0C11880g | 9032985
isopentenyl-diphosphate D-isomerase | isopentenyl diphosphate <=> prenyl diphosphate | cytoplasm | 5.3.3.2 | YALI0F04015g | -
mevalonate kinase (ctp) | (R)-mevalonate + CTP => (R)-5-phosphomevalonic acid + CDP + H+ | cytoplasm | 2.7.1.36 | YALI0B16038g | -
nucleoside diphosphate kinase | ATP + CDP => ADP + CTP | cytoplasm | 2.7.4.6 | YALI0F09229g | -
mevalonate kinase (gtp) | (R)-mevalonate + GTP => (R)-5-phosphomevalonic acid + GDP + H+ | cytoplasm | 2.7.1.36 | YALI0B16038g | -
mevalonate kinase (UTP) | (R)-mevalonate + UTP => (R)-5-phosphomevalonic acid + H+ + UDP | cytoplasm | 2.7.1.36 | YALI0B16038g | -
acetyl-CoA carboxylase, reaction | acetyl-CoA + ATP + bicarbonate => ADP + H+ + malonyl-CoA + phosphate | cytoplasm | 6.3.4.14 | YALI0E30591g and YALI0C11407g | -
malate synthase | acetyl-CoA + glyoxylate + H2O => (S)-malate + coenzyme A + H+ | cytoplasm | 2.3.3.9 | YALI0D19140g or YALI0E15708g | -
2-deoxy-D-arabino-heptulosonate 7-phosphate synthetase | D-erythrose 4-phosphate + H2O + phosphoenolpyruvate => 7-phospho-2-dehydro-3-deoxy-D-arabino-heptonic acid + phosphate | mitochondrion | 2.5.1.54 | YALI0B20020g or YALI0C06952g | -
2-hexaprenyl-6-methoxyphenol monooxygenase | 2-hexaprenyl-6-methoxyphenol + oxygen => 2-hexaprenyl-6-methoxy-1,4-benzoquinone + H2O | mitochondrion | 1.14.13.-, 2.1.1.114, 2.1.1.201, 2.1.1.64, 2.7.-.- | YALI0F27247g and YALI0B15664g and YALI0A09042g and YALI0F27313g and YALI0C18205g and YALI0B15884g and YALI0E15224g | 15792955
2-hexaprenyl-6-methoxy-1,4-benzoquinone methyltransferase | 2-hexaprenyl-6-methoxy-1,4-benzoquinone + S-adenosyl-L-methionine => 2-hexaprenyl-6-methoxy-3-methyl-1,4-benzoquinone + H+ + S-adenosyl-L-homocysteine | mitochondrion | 1.14.13.-, 2.1.1.114, 2.1.1.201, 2.1.1.64, 2.7.-.- | YALI0F27247g and YALI0B15664g and YALI0A09042g and YALI0F27313g and YALI0C18205g and YALI0B15884g and YALI0E15224g | 15792955
quinone oxidoreductase | 2-hexaprenyl-6-methoxy-3-methyl-1,4-benzoquinone + H+ + NADH + oxygen => 2-hexaprenyl-5-hydroxy-6-methoxy-3-methyl-1,4-benzoquinone + H2O + NAD | mitochondrion | 1.14.13.-, 2.1.1.114, 2.1.1.201, 2.1.1.64, 2.7.-.- | YALI0F27247g and YALI0B15664g and YALI0A09042g and YALI0F27313g and YALI0C18205g and YALI0B15884g and YALI0E15224g | -
hexaprenyldihydroxybenzoate methyltransferase | 2-hexaprenyl-5-hydroxy-6-methoxy-3-methyl-1,4-benzoquinone + H+ + S-adenosyl-L-methionine => S-adenosyl-L-homocysteine + ubiquinol-6 | mitochondrion | 1.14.13.-, 2.1.1.114, 2.1.1.201, 2.1.1.64, 2.7.-.- | YALI0F27247g and YALI0B15664g and YALI0A09042g and YALI0F27313g and YALI0C18205g and YALI0B15884g and YALI0E15224g | -
2-oxo-4-methyl-3-carboxypentanoate decarboxylation | (2S)-2-isopropyl-3-oxosuccinate + H+ => 4-methyl-2-oxopentanoate + carbon dioxide | mitochondrion | 2.6.1.42 | YALI0D01265g | -
leucine transaminase | 2-oxoglutarate + L-leucine <=> 4-methyl-2-oxopentanoate + L-glutamate | mitochondrion | 2.6.1.42 | YALI0D01265g | 8798704
acteylornithine transaminase | 2-acetamido-5-oxopentanoate + L-glutamate => 2-oxoglutarate + N(2)-acetyl-L-ornithine | mitochondrion | 2.6.1.11 | YALI0D22847g | -
isoleucine transaminase | 2-oxoglutarate + L-isoleucine <=> (S)-3-methyl-2-oxopentanoate + L-glutamate | mitochondrion | 2.6.1.42 | YALI0D01265g | 8798704
aspartate transaminase | L-glutamate + oxaloacetate => 2-oxoglutarate + L-aspartate | mitochondrion | 2.6.1.1 | YALI0B02178g or YALI0F29337g | 1482685
L-erythro-4-hydroxyglutamate:2-oxoglutarate aminotransferase | 2-oxoglutarate + erythro-4-hydroxy-L-glutamic acid => L-glutamate + 4-hydroxy-2-oxoglutarate | mitochondrion | 2.6.1.1 | YALI0B02178g or YALI0F29337g | -
glutamyl-tRNA synthetase | ATP + L-glutamate + tRNA(Glu), mitchondrial => AMP + diphosphate + Glu-tRNA(Glu) | mitochondrion | 6.1.1.17 | YALI0E17919g | 7607232
N-acteylglutamate synthase | acetyl-CoA + L-glutamate => coenzyme A + H+ + N-acetyl-L-glutamate | mitochondrion | 2.3.1.1, 2.3.1.35 | YALI0E13057g | -
acetylglutamate kinase | ATP + N-acetyl-L-glutamate => ADP + N-acetyl-L-gamma-glutamyl phosphate | mitochondrion | 1.2.1.38, 2.7.2.8 | YALI0B17666g | -
N-acetyl-g-glutamyl-phosphate reductase | H+ + N-acetyl-L-gamma-glutamyl phosphate + NADPH => 2-acetamido-5-oxopentanoate + NADP(+) + phosphate | mitochondrion | 1.2.1.38, 2.7.2.8 | YALI0B17666g | -
aldehyde dehydrogenase (acetylaldehyde, NADP) | acetaldehyde + H2O + NADP(+) => acetate + 2 H+ + NADPH | mitochondrion | 1.2.1.5 | YALI0C03025g or YALI0D07942g or YALI0E00264g or YALI0F04444g | 15256563
acetyl-CoA synthetase | acetate + ATP + coenzyme A => acetyl-CoA + AMP + diphosphate | mitochondrion | 6.2.1.1 | YALI0F05962g | -
2-isopropylmalate synthase | 3-methyl-2-oxobutanoate + acetyl-CoA + H2O => coenzyme A + H+ + 2-isopropylmalate | mitochondrion | 2.3.3.13 | YALI0B07447g | 6090272
acetyl-CoA C-acetyltransferase | 2 acetyl-CoA => acetoacetyl-CoA + coenzyme A | mitochondrion | 2.3.1.9 | YALI0B08536g or YALI0E11099g | -
hydroxymethylglutaryl CoA synthase | acetoacetyl-CoA + acetyl-CoA + H2O => 3-hydroxy-3-methylglutaryl-CoA + coenzyme A + H+ | mitochondrion | 2.3.3.10 | YALI0F30481g | -
acetyl-Coa carboxylase | acetyl-CoA + ATP + bicarbonate => ADP + H+ + phosphate + malonyl-CoA | mitochondrion | 6.3.4.14, 6.4.1.2 | YALI0C11407g | 14761959
citrate synthase | acetyl-CoA + H2O + oxaloacetate => citrate + coenzyme A + H+ | mitochondrion | 2.3.3.1 | YALI0E00638g or YALI0E02684g | 9140965
citrate to cis-aconitate(3-) | citrate <=> cis-aconitate + H2O | mitochondrion | 4.2.1.3 | YALI0D09361g or YALI0E14949g | 21623372
cis-aconitate(3-) to isocitrate | cis-aconitate + H2O <=> isocitrate | mitochondrion | 4.2.1.3 | YALI0D09361g or YALI0E14949g | 21623372
isocitrate dehydrogenase (NAD+) | isocitrate + NAD => 2-oxoglutarate + carbon dioxide + NADH | mitochondrion | 1.1.1.41 | YALI0D06303g or (YALI0E05137g and YALI0D06303g) or YALI0E05137g | 1644826
oxoglutarate dehydrogenase (lipoamide) | 2-oxoglutarate + H+ + lipoamide => carbon dioxide + S(8)-succinyldihydrolipoamide | mitochondrion | 1.2.4.2, 1.8.1.4, 2.3.1.61 | YALI0E16929g and YALI0D20768g and YALI0E33517g | 10224250
oxoglutarate dehydrogenase (dihydrolipoamide S-succinyltransferase) | coenzyme A + S(8)-succinyldihydrolipoamide => dihydrolipoamide + succinyl-CoA | mitochondrion | 1.2.4.2, 1.8.1.4, 2.3.1.61 | YALI0E16929g and YALI0D20768g and YALI0E33517g | 2178788
glycine-cleavage complex (lipoamide) | dihydrolipoamide + NAD => H+ + lipoamide + NADH | mitochondrion | 1.2.4.2, 1.4.4.2, 1.8.1.4, 2.1.2.10, 2.3.1.61 | YALI0E00242g and YALI0F02849g and YALI0D20768g and YALI0A09856g | -
glycine-cleavage complex (lipoamide) | H+ + L-glycine + lipoamide => carbon dioxide + S(8)-aminomethyldihydrolipoamide | mitochondrion | 1.4.4.2, 1.8.1.4, 2.1.2.10 | YALI0E00242g and YALI0F02849g and YALI0D20768g and YALI0A09856g | -
glycine-cleavage system (lipoamide) | S(8)-aminomethyldihydrolipoamide + THF => 5,10-methylenetetrahydrofolate + ammonium + dihydrolipoamide | mitochondrion | 1.4.4.2, 1.8.1.4, 2.1.2.10 | YALI0E00242g and YALI0F02849g and YALI0D20768g and YALI0A09856g | -
3-methyl-2-oxobutanoate hydroxymethyltransferase | 3-methyl-2-oxobutanoate + 5,10-methylenetetrahydrofolate + H2O => 2-dehydropantoate + THF | mitochondrion | 2.1.2.11 | YALI0B18898g | -
glycine cleavage system | L-glycine + NAD + THF => 5,10-methylenetetrahydrofolate + ammonium + carbon dioxide + NADH | mitochondrion | 1.4.4.2, 1.8.1.4, 2.1.2.10 | YALI0E00242g and YALI0F02849g and YALI0D20768g and YALI0A09856g | -
glycine hydroxymethyltransferase | L-serine + THF <=> 5,10-methylenetetrahydrofolate + H2O + L-glycine | mitochondrion | 2.1.2.1 | YALI0D22484g or YALI0E16346g | 22672422, 8852837
5-aminolevulinate synthase | H+ + L-glycine + succinyl-CoA => 5-aminolevulinate + carbon dioxide + coenzyme A | mitochondrion | 2.3.1.37 | YALI0C06083g | -
glycine-cleavage complex (lipoylprotein) | H+ + L-glycine + lipoylprotein => carbon dioxide + S(8)-aminomethyldihydrolipoylprotein | mitochondrion | 1.4.4.2, 1.8.1.4, 2.1.2.10 | YALI0E00242g and YALI0F02849g and YALI0D20768g and YALI0A09856g | -
glycine-cleavage complex (lipoylprotein) | S(8)-aminomethyldihydrolipoylprotein + THF => 5,10-methylenetetrahydrofolate + ammonium + dihydrolipoylprotein | mitochondrion | 1.4.4.2, 1.8.1.4, 2.1.2.10 | YALI0E00242g and YALI0F02849g and YALI0D20768g and YALI0A09856g | -
glycine-cleavage complex (lipoylprotein) | dihydrolipoylprotein + NAD => H+ + lipoylprotein + NADH | mitochondrion | 1.4.4.2, 1.8.1.4, 2.1.2.10 | YALI0E00242g and YALI0F02849g and YALI0D20768g and YALI0A09856g | -
succinate-CoA ligase (ADP-forming) | ADP + phosphate + succinyl-CoA => ATP + coenzyme A + succinate | mitochondrion | 6.2.1.5 | YALI0D04741g and YALI0E24013g | 9874242
succinate dehydrogenase (ubiquinone-6) | succinate + ubiquinone-6 <=> fumarate + ubiquinol-6 | mitochondrion | 1.3.5.1 | YALI0A14784g and YALI0D11374g and YALI0E29667g and YALI0D23397g | 9929002
fumarase | fumarate + H2O <=> (S)-malate | mitochondrion | 4.2.1.2 | YALI0C06776g | 9627400
malate dehydrogenase | (S)-malate + NAD <=> H+ + NADH + oxaloacetate | mitochondrion | 1.1.1.37 | YALI0D16753g or YALI0E14190g | 9175438
2-methylcitrate synthase | H2O + oxaloacetate + propionyl-CoA => 2-methylcitrate + coenzyme A + H+ | mitochondrion | 2.3.3.1 | YALI0E00638g or YALI0E02684g | 16332871
valine transaminase, mitochondiral | 2-oxoglutarate + L-valine <=> 3-methyl-2-oxobutanoate + L-glutamate | mitochondrion | 2.6.1.42 | YALI0D01265g | 9748245
ornithine transacetylase | L-glutamate + N(2)-acetyl-L-ornithine => N-acetyl-L-glutamate + ornithine | mitochondrion | 2.3.1.1, 2.3.1.35 | YALI0E13057g | -
isocitrate dehydrogenase | isocitrate + NADP(+) => 2-oxoglutarate + carbon dioxide + NADPH | mitochondrion | 1.1.1.42 | YALI0F04095g | 1989987, 8099357
aldehyde dehydrogenase (indole-3-acetaldehyde, NADP) | H2O + indol-3-ylacetaldehyde + NADP(+) => 2 H+ + indole-3-acetate + NADPH | mitochondrion | 1.2.1.5 | YALI0C03025g or YALI0D07942g or YALI0E00264g or YALI0F04444g | 9675847
3-isopropylmalate dehydratase | (2R,3S)-3-isopropylmalate <=> 2-isopropylmaleic acid + H2O | cytoplasm | 4.2.1.33 | YALI0B01364g | 3071717
3-isopropylmalate dehydrogenase | (2R,3S)-3-isopropylmalate + NAD => (2S)-2-isopropyl-3-oxosuccinate + H+ + NADH | cytoplasm | 1.1.1.85 | YALI0C00407g | 6297759
2-oxo-4-methyl-3-carboxypentanoate decarboxylation | (2S)-2-isopropyl-3-oxosuccinate + H+ => 4-methyl-2-oxopentanoate + carbon dioxide | cytoplasm | 2.6.1.42 | YALI0F19910g | -
4-hydroxy-L-threonine synthase | H2O + 4-(phosphonooxy)-L-threonine => phosphate + 4-hydroxy-L-threonine | cytoplasm | 4.2.3.1 | YALI0F23221g | 8082795
acetyl-CoA C-acyltransferase (palmitoyl-CoA) | 3-oxooctadecanoyl-CoA + coenzyme A => acetyl-CoA + palmitoyl-CoA | peroxisome | 2.3.1.16 | YALI0E18568g | -
citrate synthase, peroxisomal | acetyl-CoA + H2O + oxaloacetate => coenzyme A + H+ + citrate | peroxisome | 2.3.3.16 | YALI0E00638g or YALI0E02684g | 10587442
malate synthase | acetyl-CoA + glyoxylate + H2O => (S)-malate + coenzyme A + H+ | peroxisome | 2.3.3.9 | YALI0D19140g or YALI0E15708g | 11846793
malate dehydrogenase, peroxisomal | (S)-malate + NAD <=> H+ + NADH + oxaloacetate | peroxisome | 1.1.1.37 | YALI0D16753g or YALI0E14190g | 9175438
aspartate transaminase | 2-oxoglutarate + L-aspartate <=> L-glutamate + oxaloacetate | peroxisome | 2.6.1.1 | YALI0B02178g or YALI0F29337g | 9288922
tyrosine transaminase | 3-(4-hydroxyphenyl)pyruvate + L-glutamate => 2-oxoglutarate + L-tyrosine | peroxisome | 2.6.1.1 | YALI0B02178g or YALI0F29337g | -
L-erythro-4-hydroxyglutamate:2-oxoglutarate aminotransferase | 2-oxoglutarate + erythro-4-hydroxy-L-glutamic acid => 4-hydroxy-2-oxoglutarate + L-glutamate | peroxisome | 2.6.1.1 | YALI0B02178g or YALI0F29337g | -
acyl-CoA oxidase (hexadecanoyl-CoA) | oxygen + palmitoyl-CoA => hexadec-2-enoyl-CoA + hydrogen peroxide | peroxisome | 1.3.3.6 | YALI0D24750g | -
peroxisomal acyl-CoA thioesterase | H2O + palmitoyl-CoA => coenzyme A + H+ + palmitate | peroxisome | 3.1.2.2 | YALI0F14729g | 10092594
acetyl-CoA C-acyltransferase (tetracosanoyl-CoA) | 3-oxohexacosanoyl-CoA + coenzyme A => acetyl-CoA + tetracosanoyl-CoA | peroxisome | 2.3.1.16 | YALI0E18568g | -